Lactobacillus rhamnosus strain 784_LRHA (Tjmoutinho/Lactobacillus): Glyoxylate and dicarboxylate metabolism
Organism: Lacticaseibacillus rhamnosus
8 reactions and 11 genes.
The model file names no subsystems; reactions are grouped by the subsystem or pathway that their identifiers have in BiGG, VMH, KEGG or MetaCyc, so a group may be only a fragment of its pathway.

1. (R)-Glycerate:NAD+ oxidoreductase (rxn01280_c), EC 1.1.1.60
   NAD + Glycerate <-> NADH + H+ + Tartronate semialdehyde  (cytosol)
   Genes: 47715__SBML_DOTpSBML_DOT__peg_._1805 or 47715__SBML_DOTpSBML_DOT__peg_._1805

2. (R)-Glycerate:NADP+ oxidoreductase (rxn01281_c), EC 1.1.1.60
   NADP + Glycerate <-> NADPH + H+ + Tartronate semialdehyde  (cytosol)
   Genes: 47715__SBML_DOTpSBML_DOT__peg_._1805 or 47715__SBML_DOTpSBML_DOT__peg_._1805

3. glycine synthase (rxn00908_c), EC 1.4.4.2, 1.8.1.4, 2.1.2.10
   NAD + Glycine + Tetrahydrofolate <-> NADH + CO2 + NH3 + 5-10-Methylenetetrahydrofolate  (cytosol)
   Genes: 47715__SBML_DOTpSBML_DOT__peg_._848

4. 4-hydroxy-2-oxoglutarate glyoxylate-lyase (pyruvate-forming) (rxn00328_c), EC 4.1.3.16, 4.1.3.42
   4-Hydroxy-2-oxoglutarate <-> Pyruvate + Glyoxalate  (cytosol)
   Genes: ((47715__SBML_DOTpSBML_DOT__peg_._1207 or 47715__SBML_DOTpSBML_DOT__peg_._1215 or 47715__SBML_DOTpSBML_DOT__peg_._637 or 47715__SBML_DOTpSBML_DOT__peg_._638 or 47715__SBML_DOTpSBML_DOT__peg_._678) and (47715__SBML_DOTpSBML_DOT__peg_._1215 or 47715__SBML_DOTpSBML_DOT__peg_._638 or 47715__SBML_DOTpSBML_DOT__peg_._678)) or (47715__SBML_DOTpSBML_DOT__peg_._1215 or 47715__SBML_DOTpSBML_DOT__peg_._638 or 47715__SBML_DOTpSBML_DOT__peg_._678)

5. Glycolate:NADP+ oxidoreductase (rxn00324_c), EC 1.1.1.26, 1.1.1.79
   NADP + Glycolate <-> NADPH + Glyoxalate + H+  (cytosol)
   Genes: 47715__SBML_DOTpSBML_DOT__peg_._1485 and 47715__SBML_DOTpSBML_DOT__peg_._1485

6. Glycolate:NAD+ oxidoreductase (rxn00512_c), EC 1.1.1.26, 1.1.1.29, 1.1.99.14
   NAD + Glycolate <-> NADH + Glyoxalate + H+  (cytosol)
   Genes: (47715__SBML_DOTpSBML_DOT__peg_._1485 and 47715__SBML_DOTpSBML_DOT__peg_._1485) or 47715__SBML_DOTpSBML_DOT__peg_._1485

7. 2-Phosphoglycolate phosphohydrolase (rxn00980_c), EC 3.1.3.18
   H2O + 2-Phosphoglycolate -> Phosphate + Glycolate  (cytosol)
   Genes: 47715__SBML_DOTpSBML_DOT__peg_._1094

8. hydroxypyruvate carboxy-lyase (glycolaldehyde-forming) (rxn01014_c), EC 4.1.1.40
   H+ + Hydroxypyruvate <-> CO2 + Glycolaldehyde  (cytosol)
   Genes: 47715__SBML_DOTpSBML_DOT__peg_._287 or 47715__SBML_DOTpSBML_DOT__peg_._288